SRR9205709.asm1 (Gibbons-Lab/2021_microbiome_course_data): Alternate Carbon, Levulinate Metabolism
Organism: an organism or community that the file does not name
7 reactions and 2 genes.
The model file names no subsystems; reactions are grouped by the subsystem or pathway that their identifiers have in BiGG, VMH, KEGG or MetaCyc, so a group may be only a fragment of its pathway.

reaction | equation | compartment | EC | gene rule | PMID
LEVUACOAL: Levulinate CoA ligase | 4 Oxopentanoate + ATP + Coenzyme A -> 4 Oxopentanoyl CoA + AMP + Diphosphate | cytosol | - | k141_4_421 | -
4OXPTCOADHx: 4 Oxopentanoyl CoA 4 dehydrogenase (NAD) | 4 Oxopentanoyl CoA + H+ + Nicotinamide adenine dinucleotide - reduced -> 4 Hydroxypentanoyl CoA + Nicotinamide adenine dinucleotide | cytosol | - | k141_36_89 | -
4HPTNCOAK: 4 Hydroxypentanoyl CoA kinase | 4 Hydroxypentanoyl CoA + ATP -> 4 Phosphooxypentanoyl CoA + ADP + H+ | cytosol | - | - | -
4POPCOAM: 4 (Phosphooxy pentanoyl CoA mutase | 4 Phosphooxypentanoyl CoA -> 3 Pentenoyl CoA + Phosphate | cytosol | - | - | -
4POPCOAM2: 4 (Phosphooxy pentanoyl CoA mutase | 3 Pentenoyl CoA <-> 2 Pentenoyl CoA | cytosol | - | - | -
4POPCOAM3: 4 (Phosphooxy pentanoyl CoA mutase | 2 Pentenoyl CoA + H2O -> 3-Hydroxypentoyl-CoA | cytosol | - | - | -
4OXPTCOADHy: 4 Oxopentanoyl CoA 4 dehydrogenase (NADP) | 4 Oxopentanoyl CoA + H+ + Nicotinamide adenine dinucleotide phosphate - reduced -> 4 Hydroxypentanoyl CoA + Nicotinamide adenine dinucleotide phosphate | cytosol | - | k141_36_89 | -

Genes: k141_36_89, k141_4_421